Peptidoglycan biosynthesis in Nitrosomonas sp. (strain Is79A3)
Subsystem of Path2Models BMID000000140629, a genome-scale metabolic model of Nitrosomonas sp. (strain Is79A3). It holds 14 reactions and 19 genes.
The model assigns no subsystems; reactions are grouped by the KEGG pathway of their KEGG reaction, so a group may be only a fragment of its pathway. Arrows are two-way because the pipeline did not curate directions.

1. UDP-N-acetylmuramoyl-L-alanyl-D-glutamyl-meso-2,6-diaminoheptanedioate:D-alanyl-D-alanine ligase(ADP-forming), EC 6.3.2.10, 6.3.2.15
   H(+) + UDP-N-acetylmuramoyl-L-alanyl-D-glutamyl-6-carboxy-L-lysyl-D-alanyl-D-alanine + ADP + phosphate <-> UDP-N-acetylmuramoyl-L-alanyl-D-gamma-glutamyl-meso-2,6-diaminoheptanedioate(4-) + ATP + D-alanyl-D-alanine  (intracellular)
   Genes: Nit79A3_3532 or MetaCyc_GH7H_3569_MONOMER

2. D-alanine:D-alanine ligase (ADP-forming), EC 6.3.2.4
   H(+) + D-alanyl-D-alanine + ADP + phosphate <-> 2 D-alanine zwitterion + ATP  (intracellular)
   Genes: Nit79A3_3539 or MetaCyc_GH7H_3576_MONOMER

3. UDP-N-acetylmuramoyl-L-alanyl-D-glutamyl-L-lysine:alanyl-D-alanine ligase (ADP-forming), EC 6.3.2.10
   H(+) + ADP + UDP-N-acetyl-alpha-D-muramoyl-L-alanyl-gamma-D-glutamyl-L-lysyl-D-alanyl-D-alanine + phosphate <-> ATP + D-alanyl-D-alanine + UDP-N-acetylmuramoyl-L-alanyl-D-gamma-glutamyl-L-lysine(3-)  (intracellular)
   Genes: Nit79A3_3532

4. UDP-N-acetylmuramoyl-L-alanyl-D-glutamate:(L)-meso-2,6-diaminoheptanedioate gamma-ligase (ADP-forming), EC 6.3.2.13
   H(+) + UDP-N-acetylmuramoyl-L-alanyl-D-gamma-glutamyl-meso-2,6-diaminoheptanedioate(4-) + ADP + phosphate <-> ATP + meso-2,6-diaminopimelic acid dizwitterion + UDP-N-acetylmuramoyl-L-alanyl-D-glutamate(4-)  (intracellular)
   Genes: Nit79A3_3531 or MetaCyc_GH7H_3568_MONOMER

5. UDP-N-acetylmuramoyl-L-alanine:D-glutamate ligase(ADP-forming), EC 6.3.2.9
   H(+) + ADP + phosphate + UDP-N-acetylmuramoyl-L-alanyl-D-glutamate(4-) <-> UDP-N-acetylmuramoyl-L-alaninate(3-) + ATP + D-glutamate  (intracellular)
   Genes: Nit79A3_3534 or MetaCyc_GH7H_3571_MONOMER

6. UDP-N-acetylmuramate:L-alanine ligase (ADP-forming), EC 6.3.2.8
   H(+) + UDP-N-acetylmuramoyl-L-alaninate(3-) + ADP + phosphate <-> ATP + L-alanine zwitterion + UDP-N-acetyl-alpha-D-muramate  (intracellular)
   Genes: Nit79A3_3537 or MetaCyc_GH7H_3574_MONOMER

7. UDP-N-acetylmuramate:NADP+ oxidoreductase, EC 1.1.1.158
   H(+) + NADH(2-) + UDP-N-acetyl-3-O-(1-carboxylatovinyl)-alpha-D-glucosamine <-> UDP-N-acetyl-alpha-D-muramate + NAD(+)  (intracellular)
   Genes: Nit79A3_3538

8. UDP-N-acetylmuramate:NADP+ oxidoreductase, EC 1.1.1.158
   H(+) + UDP-N-acetyl-3-O-(1-carboxylatovinyl)-alpha-D-glucosamine + NADPH <-> NADP(+) + UDP-N-acetyl-alpha-D-muramate  (intracellular)
   Genes: Nit79A3_3538 or MetaCyc_GH7H_3575_MONOMER

9. undecaprenyl-diphosphate phosphohydrolase, EC 3.6.1.27
   H2O + Undecaprenyl diphosphate <-> H(+) + ditrans,octacis-undecaprenyl phosphate + phosphate  (intracellular)
   Genes: Nit79A3_3553

10. UDPMurAc(oyl-L-Ala-D-gamma-Glu-L-Lys-D-Ala-D-Ala):undecaprenyl-phosphate phospho-N-acetylmuramoyl-pentapeptide-transferase, EC 2.7.8.13
   undecaprenyldiphosphonato-N-acetylmuramoyl-L-alanyl-D-gamma-glutamyl-L-lysyl-D-alanyl-D-alanine + UMP(2-) <-> UDP-N-acetyl-alpha-D-muramoyl-L-alanyl-gamma-D-glutamyl-L-lysyl-D-alanyl-D-alanine + ditrans,octacis-undecaprenyl phosphate  (intracellular)
   Genes: Nit79A3_3533

11. UDP-N-acetylmuramoyl-L-alanyl-gamma-D-glutamyl-meso-2,6-diaminopimeloyl-D-alanyl-D-alanine:undecaprenyl-phosphate phospho-N-acetylmuramoyl-pentapeptide-transferase, EC 2.7.8.13
   UDP-N-acetylmuramoyl-L-alanyl-D-glutamyl-6-carboxy-L-lysyl-D-alanyl-D-alanine + ditrans,octacis-undecaprenyl phosphate <-> N-acetylmuramoyl-L-alanyl-D-glutamyl-meso-2,6-diaminopimelyl-D-alanyl-D-alanine-diphosphoundecaprenol + UMP(2-)  (intracellular)
   Genes: Nit79A3_3533 or MetaCyc_GH7H_3570_MONOMER

12. UDP-N-acetyl-D-glucosamine:undecaprenyl-diphospho-N-acetylmuramoyl-L-alanyl-gamma-D-glutamyl-meso-2,6-diaminopimeloyl-D-alanyl-D-alanine 4-beta-N-acetylglucosaminlytransferase, EC 2.4.1.227
   H(+) + N-acetylmuramoyl-L-alanyl-D-glutamyl-meso-2,6-diaminopimelyl-D-alanyl-D-alanine-diphosphoundecaprenyl-N-acetylglucosamine + UDP <-> N-acetylmuramoyl-L-alanyl-D-glutamyl-meso-2,6-diaminopimelyl-D-alanyl-D-alanine-diphosphoundecaprenol + UDP-N-acetyl-alpha-D-glucosamine(2-)  (intracellular)
   Genes: Nit79A3_3536 or MetaCyc_GH7H_3573_MONOMER

13. Phosphoenolpyruvate:UDP-N-acetyl-D-glucosamine 1-carboxyvinyl-transferase, EC 2.5.1.7
   UDP-N-acetyl-alpha-D-glucosamine(2-) + phosphoenolpyruvate <-> UDP-N-acetyl-3-O-(1-carboxylatovinyl)-alpha-D-glucosamine + phosphate  (intracellular)
   Genes: Nit79A3_2089 or MetaCyc_GH7H_2123_MONOMER

14. UDP-N-acetyl-D-glucosamine:N-acetyl-alpha-D-muramyl(oyl-L-Ala-gamma-D-Glu-L-Lys-D-Ala-D-Ala)-diphosphoundecaprenol 4-beta-N-acetylglucosaminlytransferase, EC 2.4.1.227
   H(+) + undecaprenyldiphosphonato-N-acetyl-(N-acetylglucosaminyl)muramoyl-L-alanyl-gamma-D-glutamyl-L-lysyl-D-alanyl-D-alanine + UDP <-> undecaprenyldiphosphonato-N-acetylmuramoyl-L-alanyl-D-gamma-glutamyl-L-lysyl-D-alanyl-D-alanine + UDP-N-acetyl-alpha-D-glucosamine(2-)  (intracellular)
   Genes: Nit79A3_3536 or MetaCyc_GH7H_3573_MONOMER